One subsystem of pathway_annotated_M_model (cdalldorf/coralme), a genome-scale metabolic model of an organism or community that the file does not name: 7 reactions and 8 genes.
The model file names no subsystems; reactions are grouped by the subsystem or pathway that their identifiers have in BiGG, VMH, KEGG or MetaCyc, so a group may be only a fragment of its pathway.

- L-Glutamine + H2O -> L-Glutamate + Ammonium in the periplasm. Glutaminase (EC 1.4.1.13, 1.4.7.1, 3.5.1.2, 3.5.1.38, 4.3.3.6, 6.3.4.2, 6.3.5.2, 6.3.5.4, 6.3.5.5), encoded by G_PA14_46970.
- ATP + L-Glutamate + Ammonium -> ADP + L-Glutamine + H+ + Phosphate in the cytosol. Glutamine synthetase (EC 6.3.1.2), encoded by G_PA14_67600.
- L-Glutamine + H2O -> L-Glutamate + Ammonium in the cytosol. Glutaminase (EC 1.4.1.13, 1.4.7.1, 3.5.1.2, 3.5.1.38, 4.3.3.6, 6.3.4.2, 6.3.5.2, 6.3.5.4, 6.3.5.5), encoded by G_PA14_43320 or G_PA14_46970.
- L-Glutamate + H+ -> 4-Aminobutanoate + CO2 in the cytosol. Glutamate Decarboxylase (EC 4.1.1.15, 4.1.1.19), encoded by G_PA14_63990.
- L-Glutamate + H2O + NAD+ -> 2-Oxoglutarate + H+ + NADH + Ammonium in the cytosol. Glutamate dehydrogenase  NAD (EC 1.4.1.2, 1.4.1.3, 1.4.1.4), encoded by G_PA14_24445.
- 2-Oxoglutarate + L-Glutamine + H+ + NADH -> 2 L-Glutamate + NAD+ in the cytosol. Glutamate synthase  NADH2 (EC 1.4.1.14, 1.4.1.13), encoded by G_PA14_05750 or (G_PA14_66560 and G_PA14_66570).
- 2-Oxoglutarate + L-Glutamine + H+ + NADPH -> 2 L-Glutamate + NADP+ in the cytosol. Glutamate synthase (NADPH) (EC 1.4.1.13, 1.4.1.14), encoded by G_PA14_05750 or (G_PA14_66560 and G_PA14_66570).

Subsystem: Glutamate metabolism